AGORA2 Escherichia coli P0301867 7: Glycine, serine, alanine, and threonine metabolism
Organism: Escherichia coli P0301867 7
21 reactions and 28 genes.

1. Aminoacetone:Oxygen Oxidoreductase (Deaminating) (Flavin-Containing), EC 1.4.3.21, 1.4.3.4, 1.4.3.6
   ammonioacetone + H2O + O2 -> Hydrogen peroxide + methylglyoxal + Ammonium  (cytosol)
   Genes: ECP03018677_RS07945

2. aspartate kinase, irreversible
   L-aspartate + ATP -> 4-Phospho-L-aspartate + ADP  (cytosol)
   Genes: 1116070.3.4414.peg or 1116070.3.4493.peg or 1116070.3.64.peg

3. aspartate-semialdehyde dehydrogenase, EC 1.2.1.11
   L-Aspartate 4-semialdehyde + NADP+ + phosphate <-> 4-Phospho-L-aspartate + H+ + NADPH  (cytosol)
   Genes: 1116070.3.2600_2.peg or 1116070.3.3810_2.peg

4. choline dehydrogenase, EC 1.1.1.-, 1.1.1.1
   Choline + NAD+ -> betaine aldehyde + H+ + NADH  (cytosol)
   Genes: ECP03018677_RS01870

5. betaine-aldehyde dehydrogenase, EC 1.2.1.8
   betaine aldehyde + H2O + NAD+ -> glycine betaine + 2 H+ + NADH  (cytosol)
   Genes: ECP03018677_RS01875

6. betaine-aldehyde dehydrogenase, EC 1.2.1.8
   betaine aldehyde + H2O + NADP+ -> glycine betaine + 2 H+ + NADPH  (cytosol)
   Genes: ECP03018677_RS01875

7. homoserine dehydrogenase (NADH), EC 1.1.1.3
   L-homoserine + NAD+ <-> L-Aspartate 4-semialdehyde + H+ + NADH  (cytosol)
   Genes: 1116070.3.4414_1.peg or 1116070.3.64_1.peg

8. homoserine dehydrogenase (NADPH), EC 1.1.1.3
   L-homoserine + NADP+ <-> L-Aspartate 4-semialdehyde + H+ + NADPH  (cytosol)
   Genes: 1116070.3.4414.peg or 1116070.3.64.peg

9. homoserine kinase, EC 2.7.1.39
   ATP + L-homoserine -> ADP + H+ + O-phosphonato-L-homoserine(2-)  (cytosol)
   Genes: 1116070.3.65_6.peg

10. Threonine Synthase, EC 4.2.3.1
   H2O + O-phosphonato-L-homoserine(2-) -> phosphate + L-threonine  (cytosol)
   Genes: 1116070.3.66.peg

11. Threonine aldolase
   L-threonine -> Acetaldehyde + Glycine  (cytosol)
   Genes: 1116070.3.993.peg

12. glycine-cleavage complex, EC 1.4.4.2
   Glycine + H+ + Lipoylprotein -> S-Aminomethyldihydrolipoylprotein + CO2  (cytosol)
   Genes: ECP03018677_RS16000

13. glycine cleavage complex, EC 2.1.2.10
   S-Aminomethyldihydrolipoylprotein + 5,6,7,8-Tetrahydrofolate -> Dihydrolipolprotein + 5,10-Methylenetetrahydrofolate + Ammonium  (cytosol)
   Genes: ECP03018677_RS16010 and ECP03018677_RS16005

14. glycine-cleavage complex, EC 1.8.1.4
   Dihydrolipolprotein + NAD+ -> H+ + Lipoylprotein + NADH  (cytosol)
   Genes: ECP03018677_RS00925 or (ECP03018677_RS16005 and ECP03018677_RS16000) or (ECP03018677_RS16005 and unknown genes

15. Glycine Hydroxymethyltransferase, Reversible, EC 2.1.2.1
   L-serine + 5,6,7,8-Tetrahydrofolate <-> Glycine + H2O + 5,10-Methylenetetrahydrofolate  (cytosol)
   Genes: 1116070.3.2813.peg

16. glycine C-acetyltransferase, EC 2.3.1.29
   Acetyl-CoA + Glycine <-> L-2-amino-3-oxobutanoic acid + CoA  (cytosol)
   Genes: 1116070.3.3280_5.peg or 1116070.3.3281_5.peg or 1116070.3.4023_4.peg

17. L-threonine dehydrogenase, EC 1.1.1.103
   NAD+ + L-threonine -> L-2-amino-3-oxobutanoic acid + H+ + NADH  (cytosol)
   Genes: 1116070.3.4022.peg

18. L-Threonine Deaminase, EC 4.3.1.19
   L-threonine -> 2-Oxobutanoate + Ammonium  (cytosol)
   Genes: 1116070.3.3486_2.peg or 1116070.3.4197_3.peg

19. Phosphoserine Transaminase, EC 2.6.1.52
   3-phosphonatooxypyruvate(3-) + L-glutamate -> 2-Oxoglutarate + O-Phospho-L-serine  (cytosol)
   Genes: 1116070.3.1032_2.peg

20. Phosphoserine Phosphatase (L-Serine), EC 3.1.3.3
   H2O + O-Phospho-L-serine -> phosphate + L-serine  (cytosol)
   Genes: 1116070.3.2823_6.peg or 1116070.3.42_4.peg

21. d_Serine deaminase, EC 4.3.1.18
   D-serine -> Ammonium + Pyruvate  (cytosol)
   Genes: ECP03018677_RS13285